KBase model GCF_001187595.1: Sulfur metabolism
Organism: Anoxybacillus gonensis
3 reactions and 3 genes.
The model file names no subsystems; reactions are grouped by the subsystem or pathway that their identifiers have in BiGG, VMH, KEGG or MetaCyc, so a group may be only a fragment of its pathway.

- APS + trdrd => AMP + H+ + Sulfite + trdox in the cytosol. AMP,sulfite:thioredoxin-disulfide oxidoreductase(adenosine-5'-phosphosulfate-forming) (EC 1.8.4.10), encoded by AFK25_RS01740.
- 3 H2O + 3 NADP + H2S <=> 3 NADPH + 3 H+ + Sulfite in the cytosol. hydrogen-sulfide:NADP+ oxidoreductase (EC 1.8.1.2, 1.8.2.2), encoded by AFK25_RS06335 and AFK25_RS06330.
- 3-phosphoadenylylsulfate + trdrd => Adenosine 3-5-bisphosphate + H+ + Sulfite + trdox in the cytosol. adenosine 3',5'-bisphosphate,sulfite:oxidized-thioredoxin oxidoreductase (3'-phosphoadenosine-5'-phosphosulfate -forming) (EC 1.8.4.8), encoded by AFK25_RS01740.

Genes: AFK25_RS01740, AFK25_RS06335, AFK25_RS06330